One subsystem of Gut microbiome atlas model msp_0274, a genome-scale metabolic model of Sellimonas intestinalis == Drancourtella massiliensis (metagenomic species pangenome msp_0274): 46 reactions.
The model file names no subsystems; reactions are grouped by the subsystem or pathway that their identifiers have in BiGG, VMH, KEGG or MetaCyc, so a group may be only a fragment of its pathway.

1. Cytidine-5'-monophosphate phosphoribo(deoxyribo)hydrolase, EC 3.2.2.10
   H2O + CMP <-> ribose-5-phosphate + Cytosine  (cytosol)

2. Cytidine-5'-monophosphate phosphohydrolase, EC 3.1.3.5, 3.1.3.5
   H2O + CMP -> Phosphate + H+ + Cytidine  (cytosol)

3. ATP:cytidine 5'-phosphotransferase, EC 2.7.1.48
   ATP + Cytidine -> ADP + CMP  (cytosol)

4. UTP:cytidine 5'-phosphotransferase, EC 2.7.1.48
   UTP + Cytidine -> UDP + CMP  (cytosol)

5. GTP:cytidine 5'-phosphotransferase, EC 2.7.1.48
   GTP + Cytidine -> GDP + CMP  (cytosol)

6. ITP:cytidine 5'-phosphotransferase, EC 2.7.1.48
   ITP + Cytidine -> CMP + IDP  (cytosol)

7. Cytidine aminohydrolase, EC 3.5.4.5
   H2O + H+ + Cytidine -> NH3 + Uridine  (cytosol)

8. ATP:uridine 5'-phosphotransferase, EC 2.7.1.48
   ATP + Uridine -> ADP + UMP  (cytosol)

9. ATP:nucleoside-phosphate phosphotransferase, EC 2.7.4.4, 2.7.4.14, 2.7.4.22, 2.7.4.-
   ATP + UMP <-> ADP + UDP  (cytosol)

10. Uridine 5'-monophosphate phosphohydrolase, EC 3.1.3.5, 3.1.3.5
   H2O + UMP -> Phosphate + H+ + Uridine  (cytosol)

11. UTP:uridine 5'-phosphotransferase, EC 2.7.1.48
   UTP + Uridine -> UDP + UMP  (cytosol)

12. Orotidine-5'-phosphate carboxy-lyase, EC 4.1.1.23
   H+ + Orotidylic acid <-> CO2 + UMP  (cytosol)

13. GTP:uridine 5'-phosphotransferase, EC 2.7.1.48
   GTP + Uridine -> GDP + UMP  (cytosol)

14. ITP:uridine 5'-phosphotransferase, EC 2.7.1.48
   ITP + Uridine -> IDP + UMP  (cytosol)

15. Uridine:orthophosphate ribosyltransferase, EC 2.4.2.2, 2.4.2.3
   Phosphate + H+ + Uridine <-> Uracil + Ribose 1-phosphate  (cytosol)

16. UMP:pyrophosphate phosphoribosyltransferase, EC 2.4.2.9
   Uracil + PRPP -> PPi + UMP  (cytosol)

17. deoxyuridine:orthophosphate 2-deoxy-D-ribosyltransferase, EC 2.4.2.1, 2.4.2.4, 2.4.2.23, 2.4.2.2
   Phosphate + H+ + Deoxyuridine <-> Uracil + deoxyribose-1-phosphate  (cytosol)

18. dGTP:uridine 5'-phosphotransferase, EC 2.7.1.48
   dGTP + Uridine -> UMP + dGDP  (cytosol)

19. dUTP:uridine 5'-phosphotransferase, EC 2.7.1.48
   Uridine + dUTP -> UMP + dUDP  (cytosol)

20. ATP:dTMP phosphotransferase, EC 2.7.4.4, 2.7.4.9
   ATP + dUMP <-> ADP + dUDP  (cytosol)

21. dGTP:cytidine 5'-phosphotransferase, EC 2.7.1.48
   dGTP + Cytidine -> CMP + dGDP  (cytosol)

22. dUTP:cytidine 5'-phosphotransferase, EC 2.7.1.48
   dUTP + Cytidine -> CMP + dUDP  (cytosol)

23. ATP:CMP phosphotransferase, EC 2.7.4.14
   ATP + CMP <-> ADP + CDP  (cytosol)

24. UTP:ammonia ligase(ADP-forming), EC 6.3.4.2
   ATP + NH3 + UTP <-> ADP + Phosphate + CTP + 2 H+  (cytosol)

25. UTP:ammonia ligase(ADP-forming), EC 6.3.4.2
   H2O + ATP + L-Glutamine + UTP -> ADP + Phosphate + L-Glutamate + CTP + 2 H+  (cytosol)

26. Carbon-dioxide:L-glutamine amido-ligase (ADP-forming,, EC 6.3.5.5
   H2O + 2 ATP + L-Glutamine + H2CO3 -> 2 ADP + Phosphate + L-Glutamate + H+ + Carbamoylphosphate  (cytosol)

27. Carbamoyl-phosphate:L-aspartate carbamoyltransferase, EC 2.1.3.2
   L-Aspartate + Carbamoylphosphate -> Phosphate + 2 H+ + N-Carbamoyl-L-aspartate  (cytosol)

28. (S)-Dihydroorotate amidohydrolase, EC 3.5.2.3
   H2O + S-Dihydroorotate <-> H+ + N-Carbamoyl-L-aspartate  (cytosol)

29. (S)-Dihydroorotate:(acceptor) oxidoreductase, EC 1.3.1.14, 1.3.99.11, 1.3.3.2
   NADH + H+ + Orotate -> NAD + S-Dihydroorotate  (cytosol)

30. Orotidine-5'-phosphate:pyrophosphate phosphoribosyltransferase, EC 2.4.2.10
   PRPP + Orotate -> PPi + Orotidylic acid  (cytosol)

31. ATP:dTMP phosphotransferase, EC 2.7.4.12, 2.7.4.9
   ATP + dTMP <-> ADP + dTDP  (cytosol)

32. 5,6-Dihydrouracil amidohydrolase, EC 3.5.2.2
   H2O + Hydrouracil -> H+ + 3-Ureidopropanoate  (cytosol)

33. N-Carbamoyl-beta-alanine amidohydrolase, EC 3.5.1.6
   H2O + 2 H+ + 3-Ureidopropanoate -> CO2 + NH3 + beta-Alanine  (cytosol)

34. Deoxycytidine aminohydrolase, EC 3.5.4.14, 3.5.4.5
   H2O + H+ + Deoxycytidine -> NH3 + Deoxyuridine  (cytosol)

35. ATP:deoxyuridine 5'-phosphotransferase, EC 2.7.1.21
   ATP + Deoxyuridine -> ADP + dUMP  (cytosol)

36. 5'-nucleotidase (dUMP), EC 3.1.3.5, 3.1.3.5
   H2O + dUMP -> Phosphate + H+ + Deoxyuridine  (cytosol)

37. 5,6-Dihydrothymine amidohydrolase, EC 3.5.2.2
   H2O + Dihydrothymine -> H+ + 3-Ureidoisobutyrate  (cytosol)

38. 3-Ureidoisobutyrate amidohydrolase, EC 3.5.1.6
   H2O + 2 H+ + 3-Ureidoisobutyrate -> CO2 + NH3 + 3-Aminoisobutanoate  (cytosol)

39. 2',3'-Cyclic UMP 3'-nucleotidohydrolase, EC 3.1.4.16
   H2O + 2',3'-Cyclic UMP -> 3'-UMP  (cytosol)

40. Uridine 3'-monophosphate phosphohydrolase, EC 3.1.3.6
   H2O + 3'-UMP -> Phosphate + H+ + Uridine  (cytosol)

41. 2',3'-Cyclic CMP 3'-nucleotidohydrolase, EC 3.1.4.16
   H2O + 2',3'-Cyclic CMP -> 3'-CMP  (cytosol)

42. Cytidine 3'-phosphate phosphohydrolase, EC 3.1.3.6
   H2O + 3'-CMP -> Phosphate + H+ + Cytidine  (cytosol)

43. Ribonucleotide reductase: UTP, EC 1.17.4.2
   UTP + trdrd -> H2O + dUTP + trdox  (cytosol)

44. dUTP nucleotidohydrolase, EC 3.6.1.19, 3.6.1.23
   H2O + dUTP -> PPi + dUMP  (cytosol)

45. TRDR, EC 1.6.4.5, 1.8.1.9
   NADP + trdrd -> NADPH + H+ + trdox  (cytosol)

46. 2'-Deoxyuridine 5'-diphosphate:oxidized-thioredoxin, EC 1.17.4.1
   UDP + trdrd -> H2O + dUDP + trdox  (cytosol)

Subsystem: Pyrimidine metabolism